AGORA 1.03 Porphyromonas uenonis 60-3: Pyruvate metabolism
Organism: Porphyromonas uenonis 60-3
7 reactions and 7 genes.

1. acetate kinase (ACKr), EC 2.7.2.1, 2.7.2.15
   acetate + ATP <=> Acetyl phosphate + ADP  (cytosol)
   Genes: g.2611.peg.777

2. phosphotransacetylase (PTAr), EC 2.3.1.8
   Acetyl-CoA + hydrogenphosphate <=> Acetyl phosphate + Coenzyme A  (cytosol)
   Genes: g.2611.peg.132

3. alcohol dehydrogenase (glycerol) (ALCD19), EC 1.1.1.21, 1.1.1.72
   D-Glyceraldehyde + proton + Nicotinamide adenine dinucleotide - reduced <=> Glycerol + Nicotinamide adenine dinucleotide  (cytosol)
   Genes: g.2611.peg.671

4. Hydroxyacylglutathione Hydrolase (GLYOX), EC 3.1.2.6
   Water + (R)-S-lactoylglutathionate(1-) => Reduced glutathione + proton + (R)-lactate  (cytosol)
   Genes: g.2611.peg.90

5. S lactate acetaldehyde lyase formate forming, irreversible (LACLi)
   (S)-lactate => acetaldehyde + Formate  (cytosol)
   Genes: g.2611.peg.1135

6. Malic Enzyme (NADP) (ME2), EC 1.1.1.40
   (S)-malate(2-) + Nicotinamide adenine dinucleotide phosphate => carbon dioxide + Nicotinamide adenine dinucleotide phosphate - reduced + pyruvate  (cytosol)
   Genes: g.2611.peg.716

7. Pyruvate-flavodoxin oxidoreductase (EC 1.2.7.-) (POR4)
   Acetyl-CoA + carbon dioxide + Reduced ferredoxin <=> Coenzyme A + Oxidized ferredoxin + proton + pyruvate  (cytosol)
   Genes: g.2611.peg.400